# Carbon fixation in photosynthetic organisms - Halomonas sp. A020
KEGG pathway haaz00710
Organism: Halomonas sp. A020 (Prokaryotes > Bacteria > other Gammaproteobacteria > Halomonas)
Genes are placed on KEGG's reference pathway by orthology. The organism may not use every step.
Class: Metabolism > Energy metabolism

## CAM (Crassulacean acid metabolism), dark (module M00168, complete in this genome)
1. Phosphoenolpyruvate + CO2 => Oxaloacetate. Orthophosphate + Oxaloacetate <=> H2O + Phosphoenolpyruvate + CO2 (R00345, EC 4.1.1.31). Catalysed by phosphoenolpyruvate carboxylase: ppc (HaloA020_32620).
2. Oxaloacetate => (S)-Malate. (S)-Malate + NAD+ <=> Oxaloacetate + NADH + H+ (R00342, EC 1.1.1.37). Catalysed by malate dehydrogenase: mdh (HaloA020_36050).

## Reductive pentose phosphate cycle (Calvin cycle) (module M00165, partly present)
1. CO2 + D-Ribulose 1,5-bisphosphate => 3-Phospho-D-glycerate. Reaction R00024. No gene is listed for this step.
2. 3-Phospho-D-glycerate => 3-Phospho-D-glyceroyl phosphate. ATP + 3-Phospho-D-glycerate <=> ADP + 3-Phospho-D-glyceroyl phosphate (R01512, EC 2.7.2.3). Catalysed by phosphoglycerate kinase: pgk (HaloA020_12370).
3. 3-Phospho-D-glyceroyl phosphate => D-Glyceraldehyde 3-phosphate. D-Glyceraldehyde 3-phosphate + Orthophosphate + NAD+ <=> 3-Phospho-D-glyceroyl phosphate + NADH + H+ (R01061, EC 1.2.1.12). Catalysed by glyceraldehyde 3-phosphate dehydrogenase (phosphorylating): gap (HaloA020_25530), HaloA020_26750.
4. D-Glyceraldehyde 3-phosphate <=> Glycerone phosphate (R01015, EC 5.3.1.1). Catalysed by triosephosphate isomerase (TIM): tpiA (HaloA020_15170).
5. D-Glyceraldehyde 3-phosphate + Glycerone phosphate => D-Fructose 1,6-bisphosphate. D-Fructose 1,6-bisphosphate <=> Glycerone phosphate + D-Glyceraldehyde 3-phosphate (R01068, EC 4.1.2.13). Catalysed by fructose-bisphosphate aldolase, class II: fba (HaloA020_12360).
6. D-Fructose 1,6-bisphosphate => D-Fructose 6-phosphate. Reaction R00762. No gene is listed for this step.
7. D-Fructose 6-phosphate + D-Glyceraldehyde 3-phosphate <=> D-Erythrose 4-phosphate + D-Xylulose 5-phosphate (R01067, EC 2.2.1.1). Catalysed by transketolase: HaloA020_12410.
8. D-Erythrose 4-phosphate + Glycerone phosphate => Sedoheptulose 1,7-bisphosphate. Sedoheptulose 1,7-bisphosphate <=> Glycerone phosphate + D-Erythrose 4-phosphate (R01829, EC 4.1.2.13). Catalysed by fructose-bisphosphate aldolase, class II: fba.
9. From the product of step 7: D-Erythrose 4-phosphate + D-Fructose 6-phosphate => Sedoheptulose 7-phosphate + D-Glyceraldehyde 3-phosphate. Sedoheptulose 7-phosphate + D-Glyceraldehyde 3-phosphate <=> D-Erythrose 4-phosphate + D-Fructose 6-phosphate (R08575, EC 2.2.1.2). Catalysed by transaldolase: tal (HaloA020_24630).
10. From the product of step 8: Sedoheptulose 1,7-bisphosphate => Sedoheptulose 7-phosphate. Reaction R01845. No gene is listed for this step.
11. Sedoheptulose 7-phosphate + D-Glyceraldehyde 3-phosphate <=> D-Ribose 5-phosphate + D-Xylulose 5-phosphate (R01641, EC 2.2.1.1). Catalysed by transketolase: HaloA020_12410.
12. D-Ribose 5-phosphate <=> D-Ribulose 5-phosphate (R01056, EC 5.3.1.6). Catalysed by ribose 5-phosphate isomerase A: rpiA (HaloA020_12100).
13. From the product of step 11: D-Xylulose 5-phosphate => D-Ribulose 5-phosphate. D-Ribulose 5-phosphate <=> D-Xylulose 5-phosphate (R01529, EC 5.1.3.1). Catalysed by ribulose-phosphate 3-epimerase: HaloA020_24050.
14. D-Ribulose 5-phosphate => D-Ribulose 1,5-bisphosphate. ATP + D-Ribulose 5-phosphate <=> ADP + D-Ribulose 1,5-bisphosphate (R01523, EC 2.7.1.19). Catalysed by phosphoribulokinase: prkB (HaloA020_00060).

## Further reactions
Oxaloacetate => Phosphoenolpyruvate. ATP + Oxaloacetate <=> ADP + Phosphoenolpyruvate + CO2 (R00341, EC 4.1.1.49). Catalysed by phosphoenolpyruvate carboxykinase (ATP): pckA (HaloA020_36130).
(S)-Malate <=> Pyruvate + CO2. (S)-Malate + NADP+ <=> Pyruvate + CO2 + NADPH + H+ (R00216, EC 1.1.1.40). Catalysed by malate dehydrogenase (oxaloacetate-decarboxylating)(NADP+): HaloA020_04760.

## Modules complete in this genome
CAM (Crassulacean acid metabolism), dark (M00168)
